One subsystem of 2702.436 (emmamglass/bacterialvaginosis_interactions), a genome-scale metabolic model of Gardnerella vaginalis: 17 reactions and 22 genes.
The model file names no subsystems; reactions are grouped by the subsystem or pathway that their identifiers have in BiGG, VMH, KEGG or MetaCyc, so a group may be only a fragment of its pathway.
The model names genes by KEGG entries, such as gvg:HMPREF0421_20538. These are probably homologs, not this organism's own genes.

1. 2-Phospho-D-glycerate 2,3-phosphomutase, EC 5.4.2.1, 5.4.2.11, 5.4.2.12
   3-Phosphoglycerate ⇌ 2-Phospho-D-glycerate  (cytosol)
   Genes: gvg:HMPREF0421_20538 or bcho:BcFMB_06125 or mib:UY43_C0001G0586 or bths:CNY62_11350

2. 14-3-2-protein, EC 4.2.1.11
   2-Phospho-D-glycerate ⇌ H2O + Phosphoenolpyruvate  (cytosol)
   Genes: gvg:HMPREF0421_20718

3. ATP:pyruvate 2-O-phosphotransferase, EC 2.7.1.40
   ADP + Phosphoenolpyruvate + H+ ⇌ ATP + Pyruvate  (cytosol)
   Genes: gvh:HMPREF9231_0596

4. pyruvate dehydrogenase E1 component alpha subunit, EC 1.2.4.1, 2.2.1.6, 4.1.1.1
   Pyruvate + TPP + H+ → CO2 + 2-Hydroxyethyl-ThPP  (cytosol)
   Genes: gvg:HMPREF0421_20896

5. (S)-Lactate:NAD+ oxidoreductase, EC 1.1.1.27
   L-Lactate + NAD ⇌ NADH + Pyruvate + H+  (cytosol)
   Genes: gva:HMPREF0424_0663 or gvg:HMPREF0421_20527

6. ALCOHOL-DEHYDROG-RXN, EC 1.1.1.1, 1.1.1.71
   Ethanol + NAD ⇌ NADH + H+ + Acetaldehyde  (cytosol)
   Genes: gvh:HMPREF9231_0240 or gvg:HMPREF0421_20841

7. 1,6-Diphosphofructose aldolase, EC 4.1.2.13
   1,6-di-O-phosphonato-beta-D-fructofuranose ⇌ Glycerone-phosphate + Glyceraldehyde3-phosphate  (cytosol)
   Genes: gvg:HMPREF0421_20056

8. Triosephosphate Isomerase, EC 5.3.1.1
   Glyceraldehyde3-phosphate ⇌ Glycerone-phosphate  (cytosol)
   Genes: gvg:HMPREF0421_20768

9. 3-phosphoglyceraldehyde dehydrogenase, EC 1.2.1.12, 1.2.1.59
   Glyceraldehyde3-phosphate + NAD + Phosphate ⇌ 1,3-Bisphospho-D-glycerate + NADH + H+  (cytosol)
   Genes: gvg:HMPREF0421_21168

10. 3-PGK, EC 2.7.2.3
   ATP + 3-Phosphoglycerate ⇌ ADP + 1,3-Bisphospho-D-glycerate  (cytosol)
   Genes: gvg:HMPREF0421_20767 or dsd:GD606_04755

11. Phosphoglucomutase, EC 5.4.2.2, 5.4.2.5
   Glucose-1-phosphate ⇌ D-glucose-6-phosphate  (cytosol)
   Genes: stur:STURON_00823 or gva:HMPREF0424_0298

12. Glucose-6-Phosphate Isomerase, EC 5.1.3.15, 5.3.1.9
   D-glucose-6-phosphate ⇌ beta-D-Glucose 6-phosphate  (cytosol)
   Genes: gvh:HMPREF9231_0314 or sniv:SFSGTM_15350

13. Glucose-6-Phosphate Isomerase, EC 5.3.1.9
   beta-D-Glucose 6-phosphate ⇌ D-fructose-6-phosphate  (cytosol)
   Genes: gvh:HMPREF9231_0314 or sniv:SFSGTM_15350

14. Glucokinase, EC 2.7.1.1, 2.7.1.2
   ATP + beta-D-Glucose ⇌ ADP + H+ + beta-D-Glucose 6-phosphate  (cytosol)
   Genes: gvg:HMPREF0421_20174

15. Alpha-D-Glucose-1-Phosphate Phosphohydrolase, EC 3.1.3.10
   H2O + Glucose-1-phosphate → ALPHA-D-GLUCOSE + Phosphate  (cytosol)
   Genes: gvh:HMPREF9231_1023

16. ATP:alpha-D-glucose 6-phosphotransferase, EC 2.7.1.1, 2.7.1.2
   ATP + ALPHA-D-GLUCOSE ⇌ ADP + H+ + 6-O-phosphonato-alpha-D-glucopyranose  (cytosol)
   Genes: gvg:HMPREF0421_20174

17. RXN-6182, EC 5.3.1.9
   6-O-phosphonato-alpha-D-glucopyranose ⇌ 6-O-phosphonato-beta-D-fructofuranose  (cytosol)
   Genes: gvh:HMPREF9231_0314 or sniv:SFSGTM_15350

Genes: gvg:HMPREF0421_21168, gvg:HMPREF0421_20538, bcho:BcFMB_06125, mib:UY43_C0001G0586, bths:CNY62_11350, gvh:HMPREF9231_0240, gvg:HMPREF0421_20841, gvg:HMPREF0421_20056, gvg:HMPREF0421_20896, gvg:HMPREF0421_20768, gvh:HMPREF9231_0596, gvh:HMPREF9231_0314, sniv:SFSGTM_15350, stur:STURON_00823, gva:HMPREF0424_0298, gva:HMPREF0424_0663, gvg:HMPREF0421_20527, gvg:HMPREF0421_20767, dsd:GD606_04755, gvh:HMPREF9231_1023, gvg:HMPREF0421_20718, gvg:HMPREF0421_20174

Subsystem: Glycolysis / Gluconeogenesis